Glycine and Serine Metabolism in Oxalobacter formigenes HC 1
Subsystem of EMBL GEMs Oxalobacter formigenes HC 1, a genome-scale metabolic model of Oxalobacter formigenes HC 1. It holds 9 reactions and 11 genes.
The model file names no subsystems; reactions are grouped by the subsystem or pathway that their identifiers have in BiGG, VMH, KEGG or MetaCyc, so a group may be only a fragment of its pathway.

reaction | equation | compartment | EC | gene rule | PMID
D-serine dehydrogenase | NADP+ + D-Serine <=> 2-Aminomalonate semialdehyde + H+ + NADPH | cytosol | - | WP_036602880.1 | -
L-serine dehydrogenase | NADP+ + L-Serine <=> 2-Aminomalonate semialdehyde + H+ + NADPH | cytosol | 1.1.1.276 | BRW83_RS08710 [WP_005880052_1] or WP_036602880.1 | -
Glycerate kinase | ATP + (R)-Glycerate => D-Glycerate 2-phosphate + ADP + H+ | cytosol | 2.7.1.31 | BRW83_RS01820 [WP_005882099_1] | -
Phosphoglycerate dehydrogenase | 3-Phospho-D-glycerate + NAD+ => 3-Phosphohydroxypyruvate + H+ + NADH | cytosol | 1.1.1.95 | BRW83_RS05115 [WP_005880990_1] | -
Phosphoserine transaminase | 3-Phosphohydroxypyruvate + L-Glutamate => 2-Oxoglutarate + O-Phospho-L-serine | cytosol | 2.6.1.52 | serC [WP_005879294_1] | -
Phosphoserine phosphatase (L-serine) | H2O + O-Phospho-L-serine => Phosphate + L-Serine | cytosol | 3.1.3.3 | BRW83_RS02955 [WP_005881688_1] | -
Glycine hydroxymethyltransferase, reversible | L-Serine + 5,6,7,8-Tetrahydrofolate <=> Glycine + H2O + 5,10-Methylenetetrahydrofolate | cytosol | 2.1.2.1 | glyA [WP_005882141_1] | -
Glycine C-acetyltransferase | Acetyl-CoA + Glycine <=> L-2-Amino-3-oxobutanoate + CoA | cytosol | 2.3.1.37 | - | -
L-serine deaminase | L-Serine => Ammonium + Pyruvate | cytosol | 4.3.1.19 | BRW83_RS01785 [WP_005882113_1] or ilvA [WP_036604117_1] or (sdaAB [WP_005880841_1] and sdaAA [WP_005880843_1]) | -